Path2Models BMID000000141071: Reactions with no subsystem (part 1 of 4)
Organism: Corynebacterium efficiens (strain DSM 44549 / YS-314 / AJ 12310 / JCM 11189 / NBRC 100395)
530 reactions and 418 genes.

- H2O + cystathionine <-> homocysteine zwitterion + NH4(+) + pyruvate in the intracellular. Cystathionine L-homocysteine-lyase (deaminating) (EC 4.4.1.8), encoded by CE2211.
- NH4(+) + H(+) <-> NH4(+) in the intracellular. RXN0-5219, no gene assigned.
- 2 H(+) + H2O + dioxygen + 4-Imidazolone-5-propanoate <-> NH4(+) + formate + 4-oxoglutaramate in the intracellular. MNXR63351_i, no gene assigned.
- H2O + formyl-isoglutamine <-> formate + L-isoglutamine in the intracellular. MNXR22864_i, no gene assigned.
- H(+) + N(2)-formyl-N(1)-(5-phospho-D-ribosyl)glycinamide(2-) + ADP + phosphate <-> ATP + formate + N(1)-(5-phospho-D-ribosyl)glycinamide(1-) in the intracellular. glycinamide ribonucleotide transformylase (EC 2.1.2.-), encoded by MetaCyc_GJW8_2649_MONOMER.
- H(+) + formate + an oxidized electron acceptor <-> CO(2) + AH2 in the intracellular. formate:acceptor oxidoreductase (EC 1.1.99.33), encoded by MetaCyc_GJW8_553_MONOMER.
- AH2 + fumarate(2-) <-> succinate(2-) + an oxidized electron acceptor in the intracellular. succinate:acceptor oxidoreductase (EC 1.3.99.1), encoded by CE0386 or CE0387 or CE0388 or MetaCyc_GJW8_397_MONOMER or MetaCyc_GJW8_399_MONOMER.
- H(+) + 2-acetyllactate + an oxidized electron acceptor <-> CO(2) + butane-2,3-dione + AH2 in the intracellular. MNXR63289_i, no gene assigned.
- pyruvate + AH2 <-> (R)-lactate + an oxidized electron acceptor in the intracellular. (R)-2-hydroxy-acid:acceptor 2-oxidoreductase (EC 1.1.99.6), encoded by MetaCyc_GJW8_2303_MONOMER.
- AH2 + neurosporene <-> all-trans-zeta-carotene + an oxidized electron acceptor in the intracellular. MNXR63433_i (EC 1.3.99.-), encoded by MetaCyc_GJW8_653_MONOMER.
- AH2 + lycopene <-> an oxidized electron acceptor + neurosporene in the intracellular. MNXR62596_i (EC 1.3.99.-), encoded by MetaCyc_GJW8_653_MONOMER.
- H(+) + NADH(2-) + an oxidized electron acceptor <-> AH2 + NAD(+) in the intracellular. NADH:acceptor oxidoreductase (EC 1.6.99.3, 1.6.99.5), encoded by MetaCyc_GJW8_350_MONOMER or MetaCyc_GJW8_1620_MONOMER.
- H(+) + H2O + phosphonoformaldehyde + an oxidized electron acceptor <-> AH2 + phosphonatoformate in the intracellular. MNXR62220_i, encoded by MetaCyc_GJW8_1614_MONOMER.
- 5 H(+) + phosphonoformaldehyde + an oxidized electron acceptor <-> AH2 + hydroxymethylphosphonate in the intracellular. MNXR62221_i, encoded by MetaCyc_GJW8_1399_MONOMER.
- 2 H2O + an oxidized electron acceptor <-> hydrogen peroxide + AH2 in the intracellular. donor:hydrogen-peroxide oxidoreductase (EC 1.11.1.16, 1.11.1.21, 1.11.1.7), encoded by MetaCyc_GJW8_75_MONOMER or MetaCyc_GJW8_233_MONOMER.
- AH2 + (2E)-3-[(3aS,4S,5R,7aS)-5-hydroxy-7a-methyl-1-oxo-octahydro-1H-inden-4-yl]prop-2-enoyl-CoA <-> 5-hydroxy-3-[(3aS,4S,5R,7aS)-7a-methyl-1,5-dioxo-octahydro-1H-inden-4-yl]propanoyl-CoA + an oxidized electron acceptor in the intracellular. MNXR62680_i (EC 1.3.99.-), no gene assigned.
- H(+) + NADPH + 3-[(3aS,4S,7aS)-7a-methyl-1,5-dioxo-octahydro-1H-inden-4-yl]propanoyl-CoA <-> 5-hydroxy-3-[(3aS,4S,5R,7aS)-7a-methyl-1,5-dioxo-octahydro-1H-inden-4-yl]propanoyl-CoA + NADP(+) in the intracellular. MNXR22342_i (EC 1.1.1.145), no gene assigned.
- H2O + aldehyde + NADP(+) <-> 2 H(+) + NADPH + fatty acid anion in the intracellular. aldehyde:NADP+ oxidoreductase (EC 1.2.1.4, 1.2.1.5), encoded by MetaCyc_GJW8_82_MONOMER or MetaCyc_GJW8_568_MONOMER or MetaCyc_GJW8_690_MONOMER or MetaCyc_GJW8_2680_MONOMER.
- H(+) + fatty acid anion + a primary alcohol <-> carboxylic ester + H2O in the intracellular. Carboxylic-ester hydrolase (EC 3.1.1.1), encoded by MetaCyc_GJW8_2243_MONOMER.
- H(+) + fatty acid anion + phosphate <-> acyl monophosphate + H2O in the intracellular. Acyl phosphate phosphohydrolase (EC 3.6.1.7), encoded by MetaCyc_GJW8_2009_MONOMER.
- acetate + a 2,3,4-saturated fatty acyl CoA <-> acetyl-CoA(4-) + fatty acid anion in the intracellular. MNXR61847_i (EC 2.8.3.8), encoded by MetaCyc_GJW8_533_MONOMER.
- H2O + monocarboxylic acid amide <-> H(+) + NH4(+) + fatty acid anion in the intracellular. Monocarboxylic acid amide amidohydrolase (EC 3.5.1.4), encoded by MetaCyc_GJW8_2789_MONOMER or MetaCyc_GJW8_723_MONOMER.
- 2 H(+) + H2O + hnu + flavin mononucleotide + fatty acid anion <-> FMNH2 + aldehyde + dioxygen in the intracellular. Alkanal,reduced-FMN:oxygen oxidoreductase (1-hydroxylating, luminescing) (EC 1.14.14.3), encoded by MetaCyc_GJW8_1457_MONOMER or MetaCyc_GJW8_2675_MONOMER or MetaCyc_GJW8_2848_MONOMER.
- H(+) + aldehyde + NADPH <-> NADP(+) + a primary alcohol in the intracellular. primary_alcohol:NADP+ oxidoreductase (EC 1.1.1.2, 1.1.1.71), encoded by MetaCyc_GJW8_56_MONOMER or MetaCyc_GJW8_152_MONOMER or MetaCyc_GJW8_341_MONOMER or MetaCyc_GJW8_2477_MONOMER.
- acceptor beta-D-glucuronoside + H2O <-> a primary alcohol + D-glucuronate in the intracellular. MNXR61891_i (EC 3.2.1.31), encoded by MetaCyc_GJW8_2424_MONOMER or MetaCyc_GJW8_2425_MONOMER.
- a primary alcohol + phosphate <-> phosphate monoester (0) + H2O in the intracellular. phosphate-monoester phosphohydrolase (EC 3.1.3.1, 3.1.3.2), encoded by MetaCyc_GJW8_1236_MONOMER or MetaCyc_GJW8_2203_MONOMER or MetaCyc_GJW8_2169_MONOMER.
- a primary alcohol + an oxidized azurin <-> aldehyde + a reduced azurin in the intracellular. alcohol:azurin oxidoreductase (EC 1.1.9.1), encoded by MetaCyc_GJW8_56_MONOMER or MetaCyc_GJW8_152_MONOMER or MetaCyc_GJW8_341_MONOMER or MetaCyc_GJW8_2477_MONOMER.
- a primary alcohol + 2 an oxidized cytochrome c550 <-> aldehyde + 2 a reduced cytochrome c550 in the intracellular. MNXR37387_i (EC 1.1.2.8), encoded by MetaCyc_GJW8_56_MONOMER or MetaCyc_GJW8_152_MONOMER or MetaCyc_GJW8_341_MONOMER or MetaCyc_GJW8_2477_MONOMER.
- 2 an oxidized cytochrome cL + a primary alcohol <-> 2 a reduced cytochrome cL + aldehyde in the intracellular. MNXR37386_i (EC 1.1.2.7), encoded by MetaCyc_GJW8_56_MONOMER or MetaCyc_GJW8_152_MONOMER or MetaCyc_GJW8_341_MONOMER or MetaCyc_GJW8_2477_MONOMER.
- thioredoxin + alkyl hydroperoxide <-> thioredoxin disulfide + H2O + a primary alcohol in the intracellular. MNXR63926_i (EC 1.11.1.15), encoded by MetaCyc_GJW8_1160_MONOMER.
- H2O + an oxidized flavoprotein + a primary alcohol <-> a reduced flavoprotein + A + dioxygen in the intracellular. alkane,reduced-flavoprotein:oxygen oxidoreductase (RH-hydroxylating) (EC 1.14.14.1), encoded by MetaCyc_GJW8_575_MONOMER.
- an N-acetyl-β-D-hexosaminide + H2O <-> an N-acetyl-β-D-hexosamine + A in the intracellular. MNXR61712_i (EC 3.2.1.52), encoded by MetaCyc_GJW8_2726_MONOMER.
- 2 Fe(2+) + 2 dioxygen <-> 2 Fe(3+) + 2 superoxide in the intracellular. MNXR22215_i, no gene assigned.
- H(+) + Fe(2+) + hydrogen peroxide <-> Fe(3+) + H2O + hydroxyl in the intracellular. MNXR62621_i, no gene assigned.
- H(+) + 8-oxo-dGTP <-> dGTP(3-) + hydroxyl in the intracellular. MNXR62372_i, no gene assigned.
- H(+) + 8-oxo-GTP <-> GTP + hydroxyl in the intracellular. MNXR62371_i, no gene assigned.
- H2O + dGTP(3-) + an oxidized flavodoxin <-> a reduced flavodoxin + GTP in the intracellular. MNXR24366_i, encoded by MetaCyc_GJW8_2405_MONOMER.
- H2O + dATP + an oxidized flavodoxin <-> ATP + a reduced flavodoxin in the intracellular. MNXR24365_i, encoded by MetaCyc_GJW8_2405_MONOMER.
- H2O + dCTP(3-) + an oxidized flavodoxin <-> a reduced flavodoxin + CTP(3-) in the intracellular. MNXR24363_i, encoded by MetaCyc_GJW8_2405_MONOMER.
- H2O + an oxidized flavodoxin + dUTP(3-) <-> UTP (3-) + a reduced flavodoxin in the intracellular. MNXR24364_i, encoded by MetaCyc_GJW8_2405_MONOMER.
- H(+) + 2 H(+) + UMP(2-) + 2 phosphate <-> UTP (3-) + 2 H2O in the intracellular. MNXR14429_i (EC 3.1.3.2, 3.6.1.29, 3.6.1.5), no gene assigned.
- diphosphate(3-) + a uridylylated PII protein <-> a PII protein + UTP (3-) in the intracellular. MNXR24870_i (EC 2.7.7.59), encoded by MetaCyc_GJW8_2002_MONOMER.
- H(+) + a 1,2-diacylglycerol-3-phosphate + CTP(3-) <-> diphosphate(3-) + a CDP-2,3,4-saturated-diacylglycerol in the intracellular. MNXR63932_i (EC 2.7.7.41), encoded by MetaCyc_GJW8_1945_MONOMER.
- diphosphate(3-) + RNA <-> RNA + ribonucleoside triphosphate in the intracellular. MNXR14612_i (EC 2.7.7.48, 2.7.7.6), encoded by MetaCyc_GJW8_510_MONOMER or MetaCyc_GJW8_511_MONOMER or MetaCyc_GJW8_585_MONOMER or MetaCyc_GJW8_1754_MONOMER.
- RNA + H2O <-> a 3' phosphooligonucleotide + nucleoside 3'-phosphate in the intracellular. MNXR61660_i (EC 3.1.27.1, 3.1.27.5), encoded by MetaCyc_GJW8_2311_MONOMER.
- RNA + ribonucleoside diphosphate <-> RNA + phosphate in the intracellular. MNXR17217_i (EC 2.7.7.56, 2.7.7.8), encoded by MetaCyc_GJW8_1904_MONOMER or MetaCyc_GJW8_2986_MONOMER or MetaCyc_GJW8_2447_MONOMER.
- H(+) + ATP + ribonucleoside diphosphate <-> ribonucleoside triphosphate + ADP in the intracellular. ATP:nucleoside-diphosphate phosphotransferase (EC 2.7.4.6), encoded by MetaCyc_GJW8_2316_MONOMER.
- thioredoxin + ribonucleoside triphosphate <-> thioredoxin disulfide + H2O + 2'-deoxyribonucleoside triphosphate in the intracellular. 2'-Deoxyribonucleoside triphosphate:oxydized-thioredoxin 2'-oxidoreductase (EC 1.17.4.2), encoded by MetaCyc_GJW8_2405_MONOMER.
- 2'-deoxyribonucleoside triphosphate + DNA <-> diphosphate(3-) + DNA in the intracellular. Deoxynucleoside triphosphate:DNA deoxynucleotidyltransferase (EC 2.7.7.31, 2.7.7.49, 2.7.7.7), encoded by MetaCyc_GJW8_223_MONOMER or MetaCyc_GJW8_1358_MONOMER or MetaCyc_GJW8_1480_MONOMER or MetaCyc_GJW8_3_MONOMER or MetaCyc_GJW8_218_MONOMER or MetaCyc_GJW8_321_MONOMER or MetaCyc_GJW8_645_MONOMER or MetaCyc_GJW8_2065_MONOMER or MetaCyc_GJW8_2076_MONOMER.
- DNA + an alkylated nucleobase <-> an alkylated DNA + H2O in the intracellular. MNXR61738_i (EC 3.2.2.21), encoded by MetaCyc_GJW8_122_MONOMER or MetaCyc_GJW8_2712_MONOMER.
- DNA <-> DNA + a nucleoside monophosphate in the intracellular. MNXR36846_i (EC 3.1.11.2), encoded by MetaCyc_GJW8_2634_MONOMER.
- H2O + oligonucleotide <-> a nucleoside monophosphate in the intracellular. MNXR61639_i (EC 3.1.13.3), encoded by MetaCyc_GJW8_2413_MONOMER.
- a nucleoside monophosphate <-> RNase II degradation substrate mRNA in the intracellular. MNXR36848_i (EC 3.1.13.1), encoded by MetaCyc_GJW8_2168_MONOMER or MetaCyc_GJW8_2311_MONOMER.
- a tRNA precursor with a 5' extension and a long 3' trailer <-> a tRNA precursor with a 5' extension and a short 3' extension + a nucleoside monophosphate in the intracellular. MNXR37998_i (EC 3.1.13.1), encoded by MetaCyc_GJW8_2311_MONOMER.
- a polycistronic tRNA precursor <-> a tRNA precursor with a 5' extension and a short 3' extension + a polycistronic tRNA precursor in the intracellular. MNXR24313_i (EC 3.1.26.12), encoded by MetaCyc_GJW8_2311_MONOMER.
- a tRNA precursor with a 5' extension and a short 3' extension <-> a single-stranded RNA + a tRNA precursor with a short 3' extension in the intracellular. MNXR19665_i (EC 3.1.26.5), encoded by MetaCyc_GJW8_2311_MONOMER or MetaCyc_GJW8_3004_MONOMER.
- RNase G degradation substrate mRNA <-> 2 a single-stranded RNA in the intracellular. MNXR24323_i (EC 3.1.26.12), encoded by MetaCyc_GJW8_2311_MONOMER.
- 5S rRNA + 2 a single-stranded RNA <-> 9S rRNA in the intracellular. MNXR24322_i (EC 3.1.26.12), encoded by MetaCyc_GJW8_2311_MONOMER.
- RNase E mRNA processing substrate <-> RNase E processing product mRNA + a single-stranded RNA in the intracellular. MNXR24321_i (EC 3.1.26.12), encoded by MetaCyc_GJW8_2311_MONOMER.
- RNase E degradation substrate mRNA <-> a single-stranded RNA in the intracellular. MNXR19661_i (EC 3.1.26.12), encoded by MetaCyc_GJW8_2311_MONOMER.
- a tRNA precursor with a 5' extension <-> a single-stranded RNA + an uncharged tRNA in the intracellular. MNXR24308_i (EC 3.1.26.5), encoded by MetaCyc_GJW8_2311_MONOMER or MetaCyc_GJW8_3004_MONOMER.
- RNase III mRNA processing substrate <-> RNase III processing product mRNA + 2 a single-stranded RNA in the intracellular. MNXR19663_i (EC 3.1.26.3), encoded by MetaCyc_GJW8_2311_MONOMER or MetaCyc_GJW8_2012_MONOMER.
- a tRNA precursor with a short 3' extension <-> an uncharged tRNA + a nucleoside monophosphate in the intracellular. MNXR38002_i (EC 3.1.13.5), no gene assigned.
- ribonucleoside diphosphate + an uncharged tRNA <-> a tRNA precursor with a short 3' extension + phosphate in the intracellular. MNXR38000_i (EC 2.7.7.56), encoded by MetaCyc_GJW8_2447_MONOMER.
- DNA <-> a nucleoside monophosphate in the intracellular. MNXR37948_i (EC 3.1.11.-), encoded by MetaCyc_GJW8_1405_MONOMER or MetaCyc_GJW8_2051_MONOMER.
- H2O + a nucleoside monophosphate <-> ribonucleoside + phosphate in the intracellular. 5'-ribonucleotide phosphohydrolase (EC 3.1.3.31, 3.1.3.5), encoded by MetaCyc_GJW8_348_MONOMER.
- a tRNA precursor with a 5' extension and a short 3' extension <-> a tRNA precursor with a 5' extension + a nucleoside monophosphate in the intracellular. MNXR38001_i (EC 3.1.13.5), no gene assigned.
- a tRNA precursor with a 5' extension and a long 3' trailer <-> a tRNA precursor with a 5' extension + a nucleoside monophosphate in the intracellular. MNXR37944_i (EC 3.1.13.1), no gene assigned.
- ribonucleoside diphosphate + a tRNA precursor with a 5' extension <-> a tRNA precursor with a 5' extension and a short 3' extension + phosphate in the intracellular. MNXR37999_i (EC 2.7.7.56), encoded by MetaCyc_GJW8_2447_MONOMER.
- H2O + single-stranded DNA <-> a single-stranded oligodeoxyribonucleotide + a nucleoside monophosphate in the intracellular. MNXR61637_i (EC 3.1.11.6), encoded by MetaCyc_GJW8_1096_MONOMER or MetaCyc_GJW8_1097_MONOMER.
- H2O + a RNA-DNA hybrid <-> DNA + a nucleoside monophosphate in the intracellular. MNXR61655_i (EC 3.1.26.4), encoded by MetaCyc_GJW8_1961_MONOMER.
- DNA + NAD(+) + (deoxynucleotides)(m) <-> AMP + beta-nicotinamide D-ribonucleotide + (deoxynucleotides)(m) in the intracellular. MNXR61938_i (EC 6.5.1.2), encoded by MetaCyc_GJW8_1359_MONOMER.
- DNA + 2,6-diamino-5-formamido-4-hydroxypyrimidine <-> a DNA containing ring-opened 7-methylguanine + H2O in the intracellular. MNXR36914_i (EC 3.2.2.23), encoded by MetaCyc_GJW8_2892_MONOMER or MetaCyc_GJW8_2011_MONOMER.
- a polycistronic tRNA precursor <-> a polycistronic tRNA precursor + a tRNA precursor with a 5' extension and a long 3' trailer in the intracellular. MNXR24306_i (EC 3.1.26.12), encoded by MetaCyc_GJW8_2311_MONOMER.
- H(+) + 2 phosphate <-> diphosphate(3-) + H2O in the intracellular. diphosphate phosphohydrolase (EC 3.6.1.1), encoded by MetaCyc_GJW8_2601_MONOMER.
- 2-Amino-4-hydroxy-6-hydroxymethyl-7,8-dihydropteridine diphosphate + 4-(β-D-ribofuranosyl)aminobenzene-5'-phosphate <-> 2 H(+) + diphosphate(3-) + 7,8-H2pterin-6-yl-methyl-4-(β-D-ribofuranosyl)aminobenzene 5'-phosphate in the intracellular. MNXR55232_i, encoded by MetaCyc_GJW8_1187_MONOMER or MetaCyc_GJW8_2595_MONOMER.
- H(+) + diphosphate(3-) + GTP <-> H(+) + guanosine 3'-diphosphate 5'-triphosphate + H2O in the intracellular. MNXR63945_i (EC 3.1.7.2), encoded by MetaCyc_GJW8_1796_MONOMER.
- ATP + biotin + a calmodulin L-lysine <-> diphosphate(3-) + AMP + [3-methylcrotonoyl-CoA:carbon-dioxide ligase(ADP-forming)] in the intracellular. Biotin:apo[methylmalonyl-CoA:pyruvate carboxyltransferase] ligase (AMP-forming) (EC 6.3.4.11, 6.3.4.9), encoded by MetaCyc_GJW8_753_MONOMER.
- diphosphate(3-) + diprenylphlorisobutyrophenone <-> 4-prenylphlorisobutyrophenone + Dimethylallyl diphosphate in the intracellular. MNXR63394_i (EC 2.5.1.-), encoded by MetaCyc_GJW8_650_MONOMER.
- H(+) + 4-prenylphlorisobutyrophenone + diphosphate(3-) <-> phlorisobutyrophenone + Dimethylallyl diphosphate in the intracellular. MNXR63393_i (EC 2.5.1.-), encoded by MetaCyc_GJW8_650_MONOMER.
- Dimethylallyl diphosphate + 3-methyl-1-(2,4,6-trihydroxyphenyl)butan-1-one <-> H(+) + 4-prenylphlorisovalerophenone + diphosphate(3-) in the intracellular. MNXR63392_i (EC 2.5.1.-), encoded by MetaCyc_GJW8_650_MONOMER.
- diphosphate(3-) + diprenylphlorisovalerophenone <-> 4-prenylphlorisovalerophenone + Dimethylallyl diphosphate in the intracellular. MNXR63391_i (EC 2.5.1.-), encoded by MetaCyc_GJW8_650_MONOMER.
- Dimethylallyl diphosphate + polynucleotide <-> diphosphate(3-) + a tRNA containing N6-dimethylallyladenosine in the intracellular. MNXR63935_i (EC 2.5.1.75), encoded by MetaCyc_GJW8_1874_MONOMER.
- H2O + 3'-amino-3'-deoxyATP <-> 2 H(+) + diphosphate(3-) + 3'-amino-3'-deoxyAMP in the intracellular. MNXR23814_i, no gene assigned.
- H2O + 3'-amino-3'-deoxyAMP <-> phosphate + 3'-amino-3'-deoxyadenosine in the intracellular. MNXR23815_i, no gene assigned.
- L-tyrosine zwitterion + 3'-amino-3'-deoxyadenosine <-> N6,N6,O-tridemethylpuromycin + H2O in the intracellular. MNXR23816_i, no gene assigned.
- H(+) + CoA + N-acetyl-N6,N6,O-tridemethylpuromycin <-> N6,N6,O-tridemethylpuromycin + acetyl-CoA(4-) in the intracellular. MNXR23817_i, encoded by MetaCyc_GJW8_1704_MONOMER.
- acetyl-CoA(4-) + Carboxybiotin-carboxyl-carrier protein <-> malonyl-CoA(5-) + Holo-[carboxylase] in the intracellular. Acetyl-CoA:carbon-dioxide ligase (ADP-forming) (EC 6.4.1.2), encoded by CE0907 or CE0719.
- ATP + bicarbonate + Holo-[carboxylase] <-> Carboxybiotin-carboxyl-carrier protein + ADP + phosphate in the intracellular. biotin-carboxyl-carrier-protein:carbon-dioxide ligase (ADP-forming) (EC 6.3.4.14), encoded by CE0719 or CE0907.
- CoA + pyruvate + NAD(+) <-> NADH(2-) + CO(2) + acetyl-CoA(4-) in the intracellular. pyruvate:NAD+ 2-oxidoreductase (CoA-acetylating) (EC 1.2.1.-, 1.2.1.51, 1.2.4.1, 1.8.1.4, 2.3.1.12), encoded by CE0383 or CE0708 or CE2143 or MetaCyc_GJW8_2180_MONOMER.
- H(+) + ADP + phosphate + malonyl-CoA <-> acetyl-CoA(4-) + ATP + bicarbonate in the intracellular. MNXR61852_i (EC 6.4.1.2), encoded by MetaCyc_GJW8_820_MONOMER or MetaCyc_GJW8_2760_MONOMER.
- H(+) + ADP + phosphate + (S)-methylmalonyl-CoA <-> ATP + bicarbonate + propanoyl-CoA in the intracellular. MNXR62080_i (EC 6.4.1.3), encoded by MetaCyc_GJW8_820_MONOMER or MetaCyc_GJW8_2760_MONOMER.
- oxaloacetate + phosphate <-> bicarbonate + phosphoenolpyruvate in the intracellular. MNXR6776_i (EC 4.1.1.31), encoded by MetaCyc_GJW8_1732_MONOMER.
- H(+) + NADH(2-) + bicarbonate + propanoyl-CoA <-> CoA + H2O + NAD(+) + (S)-methylmalonate semialdehyde in the intracellular. MNXR62331_i (EC 1.2.1.27), encoded by MetaCyc_GJW8_1614_MONOMER.
- H2O + prop-2-ynal + NAD(+) <-> 2 H(+) + NADH(2-) + propynoate in the intracellular. 2-Propyn-1-al:NAD+ oxidoreductase (EC 1.2.1.3), encoded by CE0079 or CE0555 or CE2625.
- CoA + 2-oxoglutarate + NAD(+) <-> NADH(2-) + CO(2) + succinyl-CoA(5-) in the intracellular. 2-Oxoglutarate dehydrogenase complex (EC 1.2.1.52, 1.2.4.2, 1.8.1.4, 2.3.1.61), encoded by CE0383 or CE0708 or CE1190 or CE2098.
- 2 H(+) + 2-oxoglutarate + Enzyme N6-(lipoyl)lysine <-> CO(2) + [Dihydrolipoyllysine-residue succinyltransferase] S-succinyldihydrolipoyllysine in the intracellular. 2-oxoglutarate:[dihydrolipoyllysine-residue succinyltransferase]-lipoyllysine 2-oxidoreductase (decarboxylating, acceptor-succinylating) (EC 1.2.4.2), encoded by CE0383 or CE0708 or CE1190 or CE2098.
- NAD(+) + (2R,3S)-3-isopropylmalate(2-) <-> NADH(2-) + CO(2) + 4-methyl-2-oxopentanoate in the intracellular. RXN-13158.c (EC 1.1.1.85), encoded by CE1383 or MetaCyc_GJW8_1403_MONOMER.
- H(+) + a 2(R)-hydroperoxy fatty acid <-> CO(2) + H2O + fatty aldehyde in the intracellular. MNXR63219_i, no gene assigned.
- H(+) + 1-carboxylatovinyl carboxylatophosphonate(3-) <-> CO(2) + 3-[hydroxy(oxido)phosphoranyl]pyruvate(2-) in the intracellular. 1-Carboxyvinyl carboxyphosphonate phosphorylmutase (decarboxylating) (EC 2.7.8.23), encoded by MetaCyc_GJW8_730_MONOMER.
- 2 H(+) + urea-1-carboxylate + ADP + phosphate <-> urea + CO(2) + H2O + ATP in the intracellular. MNXR11510_i (EC 6.3.4.6), encoded by MetaCyc_GJW8_726_MONOMER.
- H(+) + 2-oxoglutarate <-> CO(2) + 4-oxobutanoate in the intracellular. 2-Oxoglutarate carboxy-lyase (EC 4.1.1.71), encoded by MetaCyc_GJW8_1209_MONOMER.
- H(+) + a reduced hydrogenase 3 + CO(2) <-> an oxidized hydrogenase 3 + formate in the intracellular. MNXR22038_i, encoded by MetaCyc_GJW8_553_MONOMER.
- 2 H(+) + a reduced hydrogenase 3 <-> an oxidized hydrogenase 3 + H2 in the intracellular. MNXR62576_i, no gene assigned.
- H(+) + formate <-> CO(2) + H2 in the intracellular. R09094, no gene assigned.
- H(+) + 1,4-dihydroxy-2-naphthoate + all-trans-Octaprenyl diphosphate <-> diphosphate(3-) + CO(2) + 2-demethylmenaquinol-8 in the intracellular. MNXR55224_i (EC 2.5.1.74), encoded by MetaCyc_GJW8_478_MONOMER.
- H(+) + CO(2) + deamino α-keto demethylphosphinothricin <-> phosphinomethylisomalate in the intracellular. MNXR21054_i, no gene assigned.
- phosphinomethylmalate <-> phosphinomethylisomalate in the intracellular. MNXR21053_i, encoded by MetaCyc_GJW8_1690_MONOMER.
- NADH(2-) + CO(2) + D-ribulose 5-phosphate(2-) <-> 6-phosphonatooxy-D-gluconate + NAD(+) in the intracellular. MNXR22552_i (EC 1.1.1.-), no gene assigned.
- 3 H(+) + 2 NADH(2-) + L-histidine zwitterion <-> L-histidinol(1+) + H2O + 2 NAD(+) in the intracellular. L-Histidinol:NAD+ oxidoreductase (EC 1.1.1.23), encoded by CE2003 or MetaCyc_GJW8_2039_MONOMER.
- H2O + octanal + NAD(+) <-> 2 H(+) + NADH(2-) + octanoate in the intracellular. MNXR20704_i (EC 1.2.1.3), encoded by MetaCyc_GJW8_82_MONOMER or MetaCyc_GJW8_568_MONOMER or MetaCyc_GJW8_690_MONOMER or MetaCyc_GJW8_2680_MONOMER.
- NADH(2-) + H2O <-> (6R)-6beta-hydroxy-1,4,5,6-tetrahydronicotinamide adenine dinucleotide in the intracellular. MNXR22349_i, no gene assigned.
- NADH(2-) + H2O <-> (6S)-6beta-hydroxy-1,4,5,6-tetrahydronicotinamide adenine dinucleotide in the intracellular. MNXR22348_i, no gene assigned.
- H(+) + NADH(2-) + ketone <-> a secondary alcohol + NAD(+) in the intracellular. Secondary_alcohol:NAD+ oxidoreductase (EC 1.1.1.1, 1.1.1.-), encoded by MetaCyc_GJW8_56_MONOMER or MetaCyc_GJW8_152_MONOMER or MetaCyc_GJW8_341_MONOMER or MetaCyc_GJW8_2477_MONOMER.
- H(+) + NADH(2-) + (5-hydroxyindol-3-yl)acetaldehyde <-> NAD(+) + 5-hydroxytryptophol in the intracellular. MNXR21032_i (EC 1.1.1.1), encoded by MetaCyc_GJW8_56_MONOMER or MetaCyc_GJW8_152_MONOMER or MetaCyc_GJW8_341_MONOMER or MetaCyc_GJW8_2477_MONOMER.
- H(+) + NADH(2-) + D-tagaturonate <-> D-altronate + NAD(+) in the intracellular. MNXR4977_i (EC 1.1.1.58), encoded by MetaCyc_GJW8_2423_MONOMER.
- 5,6,7,8-tetrahydrobiopterin + NAD(+) <-> H(+) + NADH(2-) + 7,8-dihydrobiopterin in the intracellular. MNXR37719_i (EC 1.5.1.-), no gene assigned.
- 4a-hydroxytetrahydrobiopterin <-> H2O + 7,8-dihydrobiopterin in the intracellular. MNXR37718_i (EC 4.2.1.96), encoded by MetaCyc_GJW8_485_MONOMER.
- H(+) + NADH(2-) + 3-dehydrocholate <-> cholate + NAD(+) in the intracellular. MNXR21502_i (EC 1.1.1.-), encoded by MetaCyc_GJW8_1130_MONOMER.
- H(+) + 3alpha,7alpha-dihydroxy-12-oxo-5beta-cholanate + NADPH <-> cholate + NADP(+) in the intracellular. 3alpha,7alpha,12alpha-trihydroxy-5beta-cholanate:NADP+ 12-oxidoreductase (EC 1.1.1.176), no gene assigned.
- H(+) + NADH(2-) + 3alpha,12alpha-dihydroxy-7-oxo-5beta-cholanate <-> cholate + NAD(+) in the intracellular. 3alpha,7alpha,12alpha-Trihydroxy-5beta-cholanate:NAD+ 7-oxidoreductase (EC 1.1.1.159), encoded by MetaCyc_GJW8_2834_MONOMER.
- H(+) + NADH(2-) + an aromatic aldehyde <-> phenol + NAD(+) in the intracellular. MNXR61882_i (EC 1.1.1.90), encoded by MetaCyc_GJW8_1006_MONOMER or MetaCyc_GJW8_1007_MONOMER.
- H(+) + phenol + sulfate <-> aryl sulfate + H2O in the intracellular. aryl-sulfate sulfohydrolase (EC 3.1.6.1), encoded by MetaCyc_GJW8_1594_MONOMER.
- H(+) + NADH(2-) + 3-hydroxybenzaldehyde <-> 3-hydroxybenzyl alcohol + NAD(+) in the intracellular. MNXR20169_i (EC 1.1.1.-), encoded by MetaCyc_GJW8_1006_MONOMER or MetaCyc_GJW8_1007_MONOMER.
- H(+) + NADH(2-) + acetoacetyl-CoA <-> (S)-3-hydroxybutanoyl-CoA(4-) + NAD(+) in the intracellular. MNXR62429_i (EC 1.1.1.35), no gene assigned.
- H(+) + NADPH + acetoacetyl-CoA <-> (S)-3-hydroxybutanoyl-CoA(4-) + NADP(+) in the intracellular. MNXR61626_i (EC 1.1.1.157), encoded by MetaCyc_GJW8_334_MONOMER or MetaCyc_GJW8_688_MONOMER.
- H(+) + H(+) + apo-4'-lycopenoate + NADPH <-> apo-4'-lycopenal + H2O + NADP(+) in the intracellular. MNXR62516_i (EC 1.2.1.-), encoded by MetaCyc_GJW8_82_MONOMER or MetaCyc_GJW8_568_MONOMER or MetaCyc_GJW8_690_MONOMER or MetaCyc_GJW8_2680_MONOMER.
- H(+) + NADPH + 2,5-didehydro-D-gluconate <-> NADP(+) + 2-dehydro-D-gluconate in the intracellular. 2-dehydro-D-gluconate:NADP+ 2-oxidoreductase (EC 1.1.1.274), encoded by MetaCyc_GJW8_2307_MONOMER.
- a quinone + NADPH <-> NADP(+) + semiquinone in the intracellular. NADPH2:quinone oxidoreductase (EC 1.6.5.5), encoded by MetaCyc_GJW8_183_MONOMER or MetaCyc_GJW8_1721_MONOMER.
- H(+) + a quinone + NADPH <-> a quinol + NADP(+) in the intracellular. NADPH:quinone oxidoreductase (EC 1.6.5.10, 1.6.5.2), encoded by MetaCyc_GJW8_183_MONOMER or MetaCyc_GJW8_1721_MONOMER.
- a quinone + (S)-malate <-> a quinol + oxaloacetate in the intracellular. MNXR37177_i (EC 1.1.5.4), encoded by MetaCyc_GJW8_1930_MONOMER.
- citrate <-> acetate + oxaloacetate in the intracellular. citrate oxaloacetate-lyase (forming acetate from the pro-S carboxymethyl group of citrate) (EC 4.1.3.6), encoded by CE0938 or CE0905 or MetaCyc_GJW8_955_MONOMER.
- H(+) + thioredoxin + trioxidosulfanidosulfate(1-) + O-acetyl-L-serine zwitterion <-> thioredoxin disulfide + acetate + L-cysteine zwitterion + HSO(3)(-) in the intracellular. O3-acetyl-L-serine:thiosulfate 2-amino-2-carboxyethyltransferase (reducing, L-cysteine-forming) (EC 2.5.1.47, 2.5.1.49, 4.2.99.8), encoded by CE1418 or CE2446 or CE0679.
- 6 H2O + a [citrate-lyase] (acetyl form) <-> 6 acetate + a [citrate-lyase] (thiol form) in the intracellular. MNXR20227_i (EC 3.1.2.16), no gene assigned.
- S-acetylphosphopantotheine(2-) + a [citrate-lyase] (thiol form) <-> D-pantetheine 4'-phosphate + a [citrate-lyase] (acetyl form) in the intracellular. MNXR19391_i (EC 2.3.1.49), no gene assigned.
- acetate + ATP + a [citrate-lyase] (thiol form) <-> diphosphate(3-) + AMP + a [citrate-lyase] (acetyl form) in the intracellular. MNXR20224_i (EC 6.2.1.22), no gene assigned.
- oxaloacetate + a [citrate-lyase] (acetyl form) <-> a [citrate-lyase] (citryl form) in the intracellular. MNXR20228_i (EC 4.1.3.34), encoded by MetaCyc_GJW8_955_MONOMER.
- citrate + a [citrate-lyase] (acetyl form) <-> a [citrate-lyase] (citryl form) + acetate in the intracellular. MNXR20229_i (EC 2.8.3.10), encoded by MetaCyc_GJW8_955_MONOMER.